One subsystem of AGORA2 Escherichia coli DEC2E, a genome-scale metabolic model of Escherichia coli DEC2E, version 2.01: 20 reactions and 26 genes.

1. 3-deoxy-D-arabino-heptulosonate 7-phosphate synthetase, EC 4.1.2.15
   D-Erythrose 4-phosphate + H2O + Phosphoenolpyruvate → 2-Dehydro-3-deoxy-D-arabino-heptonate 7-phosphate + phosphate  (cytosol)
   Genes: unknown gene and (BD19_RS10155 or BD19_RS15395 or BD19_RS20260) and unknown gene

2. 3-dehydroquinate synthase, EC 4.2.3.4
   2-Dehydro-3-deoxy-D-arabino-heptonate 7-phosphate → 3-Dehydroquinate + phosphate  (cytosol)
   Genes: WP_000439850.1 or BD19_RS06020

3. 3-dehydroquinate dehydratase, irreversible, EC 4.2.1.10
   3-Dehydroquinate → 3-Dehydroshikimate + H2O  (cytosol)
   Genes: BD19_RS15455

4. shikimate dehydrogenase, EC 1.1.1.25
   3-Dehydroshikimate + H+ + NADPH ⇌ NADP+ + Shikimate  (cytosol)
   Genes: BD19_RS06445 or BD19_RS15460 or WP_000451233.1 or WP_000383457.1

5. shikimate:NAD+ 3-oxidoreductase
   NAD+ + Shikimate ⇌ 3-Dehydroshikimate + H+ + NADH  (cytosol)
   Genes: WP_000383457.1

6. shikimate kinase, EC 2.7.1.71
   ATP + Shikimate → ADP + H+ + Shikimate 5-phosphate  (cytosol)
   Genes: 868142.3.3482_1.peg

7. 3-phosphoshikimate 1-carboxyvinyltransferase, EC 2.5.1.19
   Phosphoenolpyruvate + Shikimate 5-phosphate ⇌ 5-O-(1-Carboxyvinyl)-3-phosphoshikimate + phosphate  (cytosol)
   Genes: BD19_RS18950

8. chorismate synthase, EC 4.2.3.5
   5-O-(1-Carboxyvinyl)-3-phosphoshikimate → chorismate + phosphate  (cytosol)
   Genes: 868142.3.2291_9.peg

9. chorismate mutase, EC 5.4.99.5
   chorismate → Prephenate  (cytosol)
   Genes: 868142.3.2566_10_13.peg or 868142.3.2567_10_23.peg

10. L-arogenate aminotransferase
   L-Arogenate + 2-Oxoglutarate ⇌ L-glutamate + Prephenate  (cytosol)
   Genes: BD19_RS07395 or WP_001297164.1

11. Phenylalanine Transaminase, EC 2.6.1.1, 2.6.1.42, 2.6.1.5, 2.6.1.57, 2.6.1.58, 2.6.1.9
   2-Oxoglutarate + L-phenylalanine ⇌ L-glutamate + keto-phenylpyruvate  (cytosol)
   Genes: 868142.3.1241_21.peg or 868142.3.1859_20.peg or 868142.3.1983_21.peg or 868142.3.2634_21.peg or 868142.3.2635_21.peg or 868142.3.4346_16.peg

12. Phenylpyruvate:Oxygen Oxidoreductase (Hydroxylating, Decarboxylating), EC 1.13.11.27
   O2 + keto-phenylpyruvate → 2-Hydroxyphenylacetate + CO2  (cytosol)
   Genes: BD19_RS01050 or BD19_RS01050

13. L-arogenate:2-oxoglutarate aminotransferase, EC 2.6.1.57
   L-Arogenate + Oxaloacetate ⇌ L-aspartate + Prephenate  (cytosol)
   Genes: 868142.3.1241_21.peg or 868142.3.1859_20.peg or 868142.3.1983_21.peg or 868142.3.2634_21.peg or 868142.3.2635_21.peg or 868142.3.4346_16.peg

14. prephenate dehydratase, EC 4.2.1.51
   H+ + Prephenate → CO2 + H2O + keto-phenylpyruvate  (cytosol)
   Genes: 868142.3.2566_10_13.peg

15. L-quinate:NADP+ 3-oxidoreductase
   NADP+ + Quinate ⇌ 3-Dehydroquinate + H+ + NADPH  (cytosol)
   Genes: WP_000383457.1

16. Quinate:NAD+ 5-oxidoreductase
   NAD+ + Quinate ⇌ 3-Dehydroquinate + H+ + NADH  (cytosol)
   Genes: WP_000383457.1

17. Phenylacetate Coenzyme A Ligase, EC 6.2.1.30
   ATP + CoA + phenylacetate → AMP + phenylacetyl-CoA(4-) + Diphosphate  (cytosol)

18. predicted multicomponent oxygenase/reductase subunit for phenylacetic acid degradation, EC 1.14.13.149
   H2O + O2 + phenylacetyl-CoA(4-) → cis-dihydrodiol derivative of phenylacetyl-CoA  (cytosol)

19. Beta-ketoadipyl-CoA thiolase, EC 2.3.1.16
   CoA + cis-dihydrodiol derivative of phenylacetyl-CoA + H2O → Acetyl-CoA + 3-hydroxyadipyl-CoA  (cytosol)

20. L-Phenylalanine Carboxy-Lyase, EC 4.1.1.28, 4.1.1.53
   H+ + L-phenylalanine → CO2 + 2-phenylethanamine  (cytosol)
   Genes: WP_001005586.1 or BD19_RS02750

Genes: 868142.3.2566_10_13.peg, 868142.3.2567_10_23.peg, 868142.3.2291_9.peg, BD19_RS10155, BD19_RS15395, BD19_RS20260, WP_000439850.1, BD19_RS06020, BD19_RS15455, BD19_RS07395, WP_001297164.1, 868142.3.1241_21.peg, 868142.3.1859_20.peg, 868142.3.1983_21.peg, 868142.3.2634_21.peg, 868142.3.2635_21.peg, 868142.3.4346_16.peg, WP_001005586.1, BD19_RS02750, BD19_RS01050, BD19_RS18950, WP_000383457.1, BD19_RS06445, BD19_RS15460, WP_000451233.1, 868142.3.3482_1.peg

Subsystem: Phenylalanine metabolism